filtered-Reactions.tbl (DriesClose/Validation-PaRMMoSaHN): NAD de novo biosynthesis III
Organism: an organism or community that the file does not name
6 reactions and 5 genes.

1. ATP:nicotinamide-nucleotide adenylyltransferase, EC 2.7.7.18
   ATP + Nicotinamide ribonucleotide ⇌ PPi + NAD  (cytosol)
   Genes: HFBJIN_02880

2. glycerone phosphate:iminosuccinate alkyltransferase (cyclizing), EC 2.5.1.72
   Iminoaspartate + Glycerone-phosphate → 2 H2O + Phosphate + Quinolinate  (cytosol)
   Genes: HFBJIN_04420

3. Nicotinate-nucleotide:pyrophosphate phosphoribosyltransferase (carboxylating), EC 2.4.2.19
   H+ + PRPP + Quinolinate → PPi + CO2 + Nicotinate ribonucleotide  (cytosol)
   Genes: HFBJIN_04425 or HFBJIN_04430

4. ATP:nicotinamide-nucleotide adenylyltransferase, EC 2.7.7.18
   ATP + Nicotinate ribonucleotide ⇌ PPi + Deamido-NAD  (cytosol)
   Genes: HFBJIN_02880

5. deamido-NAD+:ammonia ligase (AMP-forming), EC 6.3.5.1
   NH3 + ATP + Deamido-NAD → PPi + 2 H+ + NAD + AMP  (cytosol)
   Genes: HFBJIN_05665

6. Deamido-NAD+:L-glutamine amido-ligase (AMP-forming), EC 6.3.5.1
   H2O + ATP + L-Glutamine + Deamido-NAD → PPi + 2 H+ + NAD + L-Glutamate + AMP  (cytosol)
   Genes: HFBJIN_05665